output_orthofinder_from_LF82 (PaulineGHG/aucomana): Ac/N-end rule pathway
Organism: an organism or community that the file does not name
6 reactions and 1 gene.

reaction | equation | compartment | EC | gene rule | PMID
RXN-17873: Methionine aminopeptidase | an N-terminal-L-methionyl-L-alanyl-[protein] + H2O -> an N-terminal L-alanyl-[protein] + L-methionine | cytosol | - | EC042_0166 | -
RXN-17874: Methionine aminopeptidase | an N-terminal-L-methionyl-L-cysteinyl-[protein] + H2O -> an N-terminal L-cysteinyl-[protein] + L-methionine | cytosol | - | EC042_0166 | -
RXN-17875: Methionine aminopeptidase | an N-terminal-L-methionyl-glycyl-[protein] + H2O -> an N-terminal glycyl-[protein] + L-methionine | cytosol | - | EC042_0166 | -
RXN-17876: Methionine aminopeptidase | an N-terminal-L-methionyl-L-seryl-[protein] + H2O -> an N-terminal L-seryl-[protein] + L-methionine | cytosol | - | EC042_0166 | -
RXN-17877: Methionine aminopeptidase | an N-terminal-L-methionyl-L-threonyl-[protein] + H2O -> an N-terminal L-threonyl-[protein] + L-methionine | cytosol | - | EC042_0166 | -
RXN-17878: Methionine aminopeptidase | an N-terminal-L-methionyl-L-valyl-[protein] + H2O -> an N-terminal L-valyl-[protein] + L-methionine | cytosol | - | EC042_0166 | -